Pathway: Ubiquinone and other terpenoid-quinone biosynthesis - Mycobacterium sp. KMS
KEGG pathway mkm00130
Organism: Mycobacterium sp. KMS (Prokaryotes > Bacteria > Actinomycetota > Mycobacterium)
The steps and any description are KEGG's general ones. This genome's genes are matched to them by orthology.
Class: Metabolism > Metabolism of cofactors and vitamins

Ubiquinone (UQ), also called coenzyme Q, and plastoquinone (PQ) are electron carriers in oxidative phosphorylation and photosynthesis, respectively. The quinoid nucleus of ubiquinone is derived from the shikimate pathway; 4-hydroxybenzoate is directly formed from chorismate in bacteria, while it can be formed from either chorismate or tyrosine in yeast. The following biosynthesis of terpenoid moiety involves reactions of prenylation, decarboxylation, and three hydroxylations alternating with three methylations. The order of these reactions are somewhat different between bacteria and yeast. Phylloquinone (vitamin K1), menaquinone (vitamin K2), and tocopherol (vitamin E) are fat-soluble vitamins. Phylloquinone is a compound present in all photosynthetic plants serving as a cofactor for photosystem I-mediated electron transport. Menaquinone is an obligatory component of the electron-transfer pathway in bacteria.

## Menaquinone biosynthesis, chorismate (+ polyprenyl-PP) => menaquinol (module M00116, partly present)
1) Chorismate <=> Isochorismate (R01717, EC 5.4.4.2). Catalysed by isochorismate synthase: Mkms_1405.
2) Isochorismate => 2-Succinyl-5-enolpyruvyl-6-hydroxy-3-cyclohexene-1-carboxylate. Isochorismate + 2-Oxoglutarate <=> 2-Succinyl-5-enolpyruvyl-6-hydroxy-3-cyclohexene-1-carboxylate + CO2 (R08165, EC 2.2.1.9). Catalysed by 2-succinyl-5-enolpyruvyl-6-hydroxy-3-cyclohexene-1-carboxylate synthase: Mkms_0765.
3) 2-Succinyl-5-enolpyruvyl-6-hydroxy-3-cyclohexene-1-carboxylate => (1R,6R)-6-Hydroxy-2-succinylcyclohexa-2,4-diene-1-carboxylate. Reaction R08166. No gene is listed for this step.
4) (1R,6R)-6-Hydroxy-2-succinylcyclohexa-2,4-diene-1-carboxylate => 2-Succinylbenzoate. 2-Succinylbenzoate + H2O <=> (1R,6R)-6-Hydroxy-2-succinylcyclohexa-2,4-diene-1-carboxylate (R04031, EC 4.2.1.113). Catalysed by o-succinylbenzoate synthase: Mkms_0758.
5) 2-Succinylbenzoate => 2-Succinylbenzoyl-CoA. ATP + 2-Succinylbenzoate + CoA <=> AMP + Diphosphate + 2-Succinylbenzoyl-CoA (R04030, EC 6.2.1.26). Catalysed by o-succinylbenzoate---CoA ligase: Mkms_0740.
6) 2-Succinylbenzoyl-CoA <=> 1,4-Dihydroxy-2-naphthoyl-CoA. 2-Succinylbenzoyl-CoA <=> 1,4-Dihydroxy-2-naphthoyl-CoA + H2O (R07263, EC 4.1.3.36). Catalysed by naphthoate synthase: Mkms_0749.
7) 1,4-Dihydroxy-2-naphthoyl-CoA => 1,4-Dihydroxy-2-naphthoate. 1,4-Dihydroxy-2-naphthoyl-CoA + H2O <=> 1,4-Dihydroxy-2-naphthoate + CoA (R07262, EC 3.1.2.28). Catalysed by 1,4-dihydroxy-2-naphthoyl-CoA hydrolase: Mkms_2852.
8) 1,4-Dihydroxy-2-naphthoate + all-trans-Polyprenyl diphosphate => Demethylmenaquinol. all-trans-Polyprenyl diphosphate + 1,4-Dihydroxy-2-naphthoate <=> Demethylmenaquinol + Diphosphate + CO2 (R10757, EC 2.5.1.74). Catalysed by 1,4-dihydroxy-2-naphthoate polyprenyltransferase: Mkms_0716.
9) Demethylmenaquinol => Menaquinol. Demethylmenaquinol + S-Adenosyl-L-methionine <=> Menaquinol + S-Adenosyl-L-homocysteine (R09736, EC 2.1.1.163). Catalysed by demethylmenaquinone methyltransferase / 2-methoxy-6-polyprenyl-1,4-benzoquinol methylase: Mkms_0777.

## Further reactions
- 2-Methoxy-6-all-trans-polyprenyl-1,4-benzoquinol => 5-Methoxy-2-methyl-3-(all-trans-polyprenyl)benzene-1,4-diol. S-Adenosyl-L-methionine + 2-Methoxy-6-all-trans-polyprenyl-1,4-benzoquinol <=> S-Adenosyl-L-homocysteine + 5-Methoxy-2-methyl-3-(all-trans-polyprenyl)benzene-1,4-diol (R09737, EC 2.1.1.201). Catalysed by demethylmenaquinone methyltransferase / 2-methoxy-6-polyprenyl-1,4-benzoquinol methylase: Mkms_0777.
- 2-Polyprenyl-6-methoxy-1,4-benzoquinone + S-Adenosyl-L-methionine <=> 2-Polyprenyl-3-methyl-6-methoxy-1,4-benzoquinone + S-Adenosyl-L-homocysteine (R08774). Catalysed by demethylmenaquinone methyltransferase / 2-methoxy-6-polyprenyl-1,4-benzoquinol methylase: Mkms_0777.

## Compounds on the reference map, across all species
L-Tyrosine; 4-Hydroxybenzoate; p-Coumaroyl-CoA; Chorismate; Geranyl diphosphate; Geranylgeranyl diphosphate; Ubiquinol; trans-Cinnamate; Homogentisate; 4-Coumarate; Menaquinone; Isochorismate; 3-(4-Hydroxyphenyl)pyruvate; Phylloquinone; alpha-Tocopherol; gamma-Tocopherol; 2-Succinylbenzoate; 4-Hydroxybenzoyl-CoA; 2-Succinylbenzoyl-CoA; Phylloquinol; 1,4-Dihydroxy-2-naphthoate; (R)-3-(4-Hydroxyphenyl)lactate; 4-(beta-D-Glucosyloxy)benzoate; all-trans-Nonaprenyl diphosphate; Phytyl diphosphate; 2-Polyprenylphenol; (1R,6R)-6-Hydroxy-2-succinylcyclohexa-2,4-diene-1-carboxylate; Menaquinol; all-trans-Polyprenyl diphosphate; 4-Hydroxy-3-polyprenylbenzoate; Vitamin K1 epoxide; Spirodilactone; Geranylhydroquinone; 2-Phytyl-1,4-naphthoquinone; delta-Tocopherol; beta-Tocopherol; alpha-Tocotrienol; beta-Tocotrienol; gamma-Tocotrienol; delta-Tocotrienol; 1,4-Dihydroxy-2-naphthoyl-CoA; 2-Methyl-6-phytylquinol; 2,3-Dimethyl-5-phytylquinol; 2-Succinyl-5-enolpyruvyl-6-hydroxy-3-cyclohexene-1-carboxylate; Plastoquinol-9; Futalosine; Dehypoxanthine futalosine; Cyclic dehypoxanthine futalosine; 1,4-Dihydroxy-6-naphthoate; Shikonin; 2-Polyprenyl-6-hydroxyphenol; 2-Polyprenyl-6-methoxyphenol; 3,4-Dihydroxy-5-polyprenylbenzoate; 3-Methoxy-4-hydroxy-5-polyprenylbenzoate; 2-Methyl-6-solanyl-1,4-benzoquinol; Geranyl-hydroxybenzoate; 3''-Hydroxy-geranylhydroquinone; Deoxyshikonin; Dihydroechinofuran; Dihydroshikonofuran; Demethylmenaquinol; 2-Methoxy-6-all-trans-polyprenyl-1,4-benzoquinol; 5-Methoxy-2-methyl-3-(all-trans-polyprenyl)benzene-1,4-diol; 2,3-Epoxymenaquinone; 6-Geranylgeranyl-2-methylbenzene-1,4-diol; 6-Geranylgeranyl-2,3-dimethylbenzene-1,4-diol; 3-[(1-Carboxyvinyl)oxy]benzoate; 6-Amino-6-deoxyfutalosine; Demethylphylloquinol; 3-Demethylubiquinol; 2-Carboxy-1,4-naphthoquinone

## Related pathways
- Oxidative phosphorylation; Phenylalanine, tyrosine and tryptophan biosynthesis; Terpenoid backbone biosynthesis
